One subsystem of iMK_draft06 (jdtibochab/sensitivityAnalysis), a genome-scale metabolic model of an organism or community that the file does not name: 3 reactions and 8 genes.
The model file names no subsystems; reactions are grouped by the subsystem or pathway that their identifiers have in BiGG, VMH, KEGG or MetaCyc, so a group may be only a fragment of its pathway.

- FAD + Choline -> FADH2 + Betaine aldehyde in the mitochondria. Choline dehydrogenase (FAD acceptor), mitochondrial (EC 1.1.99.1), encoded by CylT013360-RA.
- 5,6,7,8-Tetrahydrofolate + S aminomethyldihydrolipoamide -> 5,10-Methylenetetrahydrofolate + Ammonium + Dihydrolipoamide in the cytosol. GCC2 (EC 2.1.2.10), encoded by CylT004614-RA or CylT006192-RA or CylT007530-RA or CylT010957-RA or CylT013787-RA.
- H2O + O2 + Sarcosine -> Hydrogen peroxide + Formaldehyde + Glycine in the peroxisome/glyoxysome. Sarcosine oxidase, peroxisomal (EC 1.5.3.1), encoded by CylT007730-RA or CylT029701-RA.

Subsystem: Glycine, Serine, and Threonine Metabolism